Pentose phosphate pathway in Helicobacter pylori 51
Subsystem of 290847.5 (emmamglass/PATHGENN), a genome-scale metabolic model of Helicobacter pylori 51. It holds 14 reactions and 14 genes.
The model file names no subsystems; reactions are grouped by the subsystem or pathway that their identifiers have in BiGG, VMH, KEGG or MetaCyc, so a group may be only a fragment of its pathway.
Identifiers like hpd:KHP_0744 are KEGG genes, often of other species, which seem to stand in for this genome's matching genes.

1. 5-phosphoribose isomerase, EC 5.3.1.6
   ribose-5-phosphate <=> D-Ribulose5-phosphate  (cytosol)
   Genes: hpd:KHP_0744

2. Erythrose-4-Phosphate Epimerase, EC 5.1.3.1
   D-Ribulose5-phosphate <=> D-Xylulose5-phosphate  (cytosol)
   Genes: hpd:KHP_1401

3. Transketolase, EC 2.2.1.1
   D-Xylulose5-phosphate + alpha-D-Ribose 5-phosphate <=> Glyceraldehyde3-phosphate + Sedoheptulose7-phosphate  (cytosol)
   Genes: hpd:KHP_0350

4. 2-Deoxy-D-Ribose-5-Phosphate Acetaldehyde-Lyase (D-Glyceraldehyde-3-Phosphate-Forming), EC 4.1.2.4
   deoxyribose-5-phosphate <=> Acetaldehyde + Glyceraldehyde3-phosphate  (cytosol)
   Genes: tid:Thein_0176

5. Transaldolase, EC 2.2.1.2
   Sedoheptulose7-phosphate + Glyceraldehyde3-phosphate <=> D-fructose-6-phosphate + D-Erythrose4-phosphate  (cytosol)
   Genes: hpd:KHP_1346

6. D-Fructose 6-phosphate:D-glyceraldehyde-3-phosphate glycolaldehyde transferase, EC 2.2.1.1
   D-Xylulose5-phosphate + D-Erythrose4-phosphate <=> Glyceraldehyde3-phosphate + 6-O-phosphonato-beta-D-fructofuranose  (cytosol)
   Genes: hpd:KHP_0350

7. 2-Dehydro-3-Deoxy-D-Gluconate-6-Phosphate D-Glyceraldehyde-3-Phosphate-Lyase, EC 4.1.2.-, 4.1.2.14
   2-Keto-3-deoxy-6-phosphogluconate <=> Pyruvate + Glyceraldehyde3-phosphate  (cytosol)
   Genes: hpd:KHP_0999

8. Phosphogluconate Dehydrogenase (Decarboxylating), EC 1.1.1.351, 1.1.1.44
   6-Phospho-D-gluconate + NADP <=> NADPH + CO2 + D-Ribulose5-phosphate  (cytosol)
   Genes: snu:SPNA45_01674

9. Phosphoglucomutase, EC 5.4.2.2, 5.4.2.7
   Ribose 1-phosphate <=> alpha-D-Ribose 5-phosphate  (cytosol)
   Genes: stur:STURON_00823 or hpd:KHP_1076 or hpd:KHP_1171

10. 2-Deoxy-D-ribose 1-phosphate 1,5-phosphomutase, EC 5.4.2.7
   deoxyribose-1-phosphate <=> deoxyribose-5-phosphate  (cytosol)
   Genes: hpd:KHP_1076

11. 5-phosphoribose pyrophosphorylase, EC 2.7.6.1
   ATP + ribose-5-phosphate <=> AMP + H+ + PRPP  (cytosol)
   Genes: hpd:KHP_0584

12. 6-phosphoglucose dehydrogenase, EC 1.1.1.49
   NADP + beta-D-Glucose 6-phosphate <=> NADPH + H+ + 6-phospho-D-glucono-1-5-lactone  (cytosol)
   Genes: hpd:KHP_1001

13. 6-Phosphogluconolactonase, EC 3.1.1.31
   6-phospho-D-glucono-1-5-lactone + H2O <=> H+ + 6-Phospho-D-gluconate  (cytosol)
   Genes: hpd:KHP_1002

14. 6-Phospho-D-gluconate hydro-lyase(2-dehydro-3-deoxy-6-phospho-D-gluconate-forming), EC 4.2.1.12
   6-Phospho-D-gluconate => 2-Dehydro-3-deoxy-D-galactonate 6-phosphate + H2O  (cytosol)
   Genes: hpd:KHP_1000